Dioxin degradation in Bacillus cereus var. anthracis (strain CI)
Subsystem of Path2Models BMID000000140500, a genome-scale metabolic model of Bacillus cereus var. anthracis (strain CI). It holds 2 reactions and 3 genes.
The model assigns no subsystems; reactions are grouped by the KEGG pathway of their KEGG reaction, so a group may be only a fragment of its pathway. Arrows are two-way because the pipeline did not curate directions.

1. acetaldehyde:NAD+ oxidoreductase (CoA-acetylating), EC 1.2.1.10
   H(+) + NADH(2-) + acetyl-CoA(4-) <=> CoA + acetaldehyde + NAD(+)  (intracellular)
   Genes: BACI_c43570 or MetaCyc_GHO7_4273_MONOMER
   KEGG R00228

2. R03966, EC 5.3.2.-, 5.3.2.6
   (3E)-2-oxohex-3-enedioate <=> (3E)-2-oxohex-3-enedioate  (intracellular)
   Genes: BACI_c53720
   KEGG R03966

Genes: BACI_c53720, BACI_c43570, MetaCyc_GHO7_4273_MONOMER